One subsystem of AGORA 1.03 Microbacterium oleivorans NBRC 103075, a genome-scale metabolic model of Microbacterium oleivorans NBRC 103075: 8 reactions and 16 genes.

1. 2-dehydro-3-deoxy-6-phosphogalactonate aldolase, EC 4.1.2.21, 4.1.2.55
   2-Dehydro-3-deoxy-D-galactonate 6-phosphate <-> Glyceraldehyde 3-phosphate + pyruvate  (cytosol)
   Genes: g.241914.CDS.1771

2. galactose-6-phosphate isomerase
   6-Phospho-D-galactose <-> D-Tagatose 6-phosphate  (cytosol)
   Genes: g.241914.CDS.491

3. b-galactosidase, EC 3.2.1.108, 3.2.1.23
   Water + Lactose -> D-Galactose + D-glucose  (cytosol)
   Genes: (g.241914.CDS.1562 or g.241914.CDS.1186 or g.241914.CDS.1286 or g.241914.CDS.1396 or g.241914.CDS.2254 or g.241914.CDS.1560 or g.241914.CDS.535 or g.241914.CDS.366) or (g.241914.CDS.535 or g.241914.CDS.366 or g.241914.CDS.1396 or g.241914.CDS.2254 or g.241914.CDS.1560 or g.241914.CDS.1562 or g.241914.CDS.1186 or g.241914.CDS.1286)

4. Galactokinase
   ATP + D-Galactose -> ADP + (2R,3R,4S,5R,6R)-3,4,5-trihydroxy-6-(hydroxymethyl)oxan-2-yl phosphate + proton  (cytosol)
   Genes: g.241914.CDS.1353

5. Galactose-1-Phosphate Uridylyltransferase, EC 2.7.7.10, 2.7.7.64
   (2R,3R,4S,5R,6R)-3,4,5-trihydroxy-6-(hydroxymethyl)oxan-2-yl phosphate + proton + UTP <-> Diphosphate + UDP-D-galactose(2-)  (cytosol)
   Genes: g.241914.CDS.1131

6. UDPglucose 4-Epimerase, EC 5.1.3.2
   UDPglucose <-> UDP-D-galactose(2-)  (cytosol)
   Genes: g.241914.CDS.1005 or g.241914.CDS.1944 or g.241914.CDS.673

7. UDPglucose-Hexose-1-Phosphate Uridylyltransferase, EC 2.7.7.12
   (2R,3R,4S,5R,6R)-3,4,5-trihydroxy-6-(hydroxymethyl)oxan-2-yl phosphate + UDPglucose <-> D-Glucose 1-phosphate + UDP-D-galactose(2-)  (cytosol)

8. UTP-Glucose-1-Phosphate Uridylyltransferase
   D-Glucose 1-phosphate + proton + UTP <-> Diphosphate + UDPglucose  (cytosol)
   Genes: g.241914.CDS.2801

Subsystem: Galactose metabolism